28445.10 (emmamglass/ProbioticsAndWomensHealth): Retinol metabolism
Organism: Mycobacterium intermedium
3 reactions and 24 genes.
The model file names no subsystems; reactions are grouped by the subsystem or pathway that their identifiers have in BiGG, VMH, KEGG or MetaCyc, so a group may be only a fragment of its pathway.
Identifiers like rpb:RPB_1148 are KEGG genes, often of other species, which seem to stand in for this genome's matching genes.

- Retinol + NAD <-> Retinal + NADH + H+ in the cytosol. Retinol Dehydrogenase (EC 1.1.1.1, 1.1.1.105), encoded by rpb:RPB_1148 or gpo:GPOL_c28920 or mtua:CSH63_14830 or mmal:CKJ54_02925 or bts:Btus_1061 or rha:RHA1_ro11170 or mdx:BTO20_12475 or noz:DMB37_06215 or bpe:BP0777 or mfj:MFLOJ_41770 or nfa:NFA_35620 or pca:Pcar_2506 or myo:OEM_49560 or gms:SOIL9_41700 or laj:A0128_04240 or toy:FO059_07865 or nco:AAW31_04245 or mcx:BN42_30125 or mft:XA26_38970 or mmi:MMAR_2782 or psim:KR76_22225.
- NADP + Retinol <-> NADPH + H+ + Retinal in the cytosol. Retinol: Nadp+ Oxidoreductase (EC 1.1.1.-, 1.1.1.300), encoded by ccx:COCOR_00754 or msq:BKP64_14335 or hoh:Hoch_2073.
- 9-cis-Retinol + NADP <-> 9-cis-Retinal + NADPH + H+ in the cytosol. rxn11894 (EC 1.1.1.-), encoded by ccx:COCOR_00754 or msq:BKP64_14335 or hoh:Hoch_2073.

Genes: rpb:RPB_1148, gpo:GPOL_c28920, mtua:CSH63_14830, mmal:CKJ54_02925, bts:Btus_1061, rha:RHA1_ro11170, mdx:BTO20_12475, noz:DMB37_06215, bpe:BP0777, mfj:MFLOJ_41770, nfa:NFA_35620, pca:Pcar_2506, myo:OEM_49560, gms:SOIL9_41700, laj:A0128_04240, toy:FO059_07865, nco:AAW31_04245, mcx:BN42_30125, mft:XA26_38970, mmi:MMAR_2782, psim:KR76_22225, ccx:COCOR_00754, msq:BKP64_14335, hoh:Hoch_2073